Cardiolipin Biosynthesis CL(18:1(9Z)/20:0/20:0/20:3(5Z,8Z,11Z)) (SMP0084977, PW085995)

Organism: Caenorhabditis elegans
Category: Metabolic

Summary:
Cardiolipin (CL) is an important component of the inner mitochondrial membrane where it constitutes about 20% of the total lipid composition. It is essential for the optimal function of numerous enzymes that are involved in mitochondrial energy metabolism (Wikipedia). Cardiolipin biosynthesis occurs mainly in the mitochondria, but there also exists an alternative synthesis route for CDP-diacylglycerol that takes place in the endoplasmic reticulum. This second route may supplement this pathway. All membrane-localized enzymes are coloured dark green in the image. First, dihydroxyacetone phosphate (or glycerone phosphate) from glycolysis is used by the cytosolic enzyme glycerol-3-phosphate dehydrogenase [NAD(+)] to synthesize sn-glycerol 3-phosphate. Second, the mitochondrial outer membrane enzyme glycerol-3-phosphate acyltransferase esterifies an acyl-group to the sn-1 position of sn-glycerol 3-phosphate to form 1-acyl-sn-glycerol 3-phosphate (lysophosphatidic acid or LPA). Third, the enzyme 1-acyl-sn-glycerol-3-phosphate acyltransferase converts LPA into phosphatidic acid (PA or 1,2-diacyl-sn-glycerol 3-phosphate) by esterifying an acyl-group to the sn-2 position of the glycerol backbone. PA is then transferred to the inner mitochondrial membrane to continue cardiolipin synthesis. Fourth, magnesium-dependent phosphatidate cytidylyltransferase catalyzes the conversion of PA into CDP-diacylglycerol. Fifth, CDP-diacylglycerol--glycerol-3-phosphate 3-phosphatidyltransferase synthesizes phosphatidylglycerophosphate (PGP). Sixth, phosphatidylglycerophosphatase and protein-tyrosine phosphatase dephosphorylates PGP to form phosphatidylglycerol (PG). Last, cardiolipin synthase catalyzes the synthesis of cardiolipin by transferring a phosphatidyl group from a second CDP-diacylglycerol to PG.

Proteins:
Probable glycerol-3-phosphate dehydrogenase 2 (gpdh-2, P34517); Probable cardiolipin synthase (CMP-forming) (crls-1, O01916); Uncharacterized protein (F13D11.3, Q19388); CDP-diacylglycerol--glycerol-3-phosphate 3-phosphatidyltransferase (pgs-1, Q9BL79); Phosphatidate cytidylyltransferase (cdgs-1, P53439); Putative 1-acyl-sn-glycerol-3-phosphate acyltransferase acl-1 (acl-1, Q93841); Probable glycerol-3-phosphate acyltransferase, mitochondrial (acl-6, Q22949)

Metabolites:
CDP-DG(18:1(9Z)/20:0); CDP-DG(20:0/20:3(5Z,8Z,11Z)); CL(18:1(9Z)/20:0/20:0/20:3(5Z,8Z,11Z)); Coenzyme A; Cytidine monophosphate; Cytidine triphosphate; Dihydroxyacetone phosphate; Eicosanoyl-CoA; Glycerol 3-phosphate; Hydrogen Ion; LPA(18:1(9Z)/0:0); NAD; NADH; Oleoyl-CoA; PA(18:1(9Z)/20:0); PG(18:1(9Z)/20:0); PGP(18:1(9Z)/20:0); Phosphate; Pyrophosphate; Water

Steps:
1. NADH + Dihydroxyacetone phosphate + Hydrogen Ion => NAD + Glycerol 3-phosphate; catalyst: Glycerol-3-phosphate dehydrogenase [NAD(+)], cytoplasmic (gpdh-2)
2. Oleoyl-CoA + Glycerol 3-phosphate => Coenzyme A + LPA(18:1(9Z)/0:0); catalyst: Probable glycerol-3-phosphate acyltransferase, mitochondrial (acl-6)
3. Eicosanoyl-CoA + LPA(18:1(9Z)/0:0) => Coenzyme A + PA(18:1(9Z)/20:0); catalyst: Putative 1-acyl-sn-glycerol-3-phosphate acyltransferase acl-1 (acl-1)
4. Transport: PA(18:1(9Z)/20:0) [Mitochondrial Outer Membrane] => PA(18:1(9Z)/20:0) [Mitochondrial Inner Membrane]
5. Cytidine triphosphate + PA(18:1(9Z)/20:0) => CDP-DG(18:1(9Z)/20:0) + Pyrophosphate; catalyst: Phosphatidate cytidylyltransferase (cdgs-1); EC 2.7.7.41
6. CDP-DG(18:1(9Z)/20:0) + Glycerol 3-phosphate => Cytidine monophosphate + PGP(18:1(9Z)/20:0); catalyst: CDP-diacylglycerol--glycerol-3-phosphate 3-phosphatidyltransferase (pgs-1); EC 2.7.8.5
7. Water + PGP(18:1(9Z)/20:0) => PG(18:1(9Z)/20:0) + Phosphate; catalyst: Uncharacterized protein (F13D11.3)
8. PG(18:1(9Z)/20:0) + CDP-DG(20:0/20:3(5Z,8Z,11Z)) => Cytidine monophosphate + CL(18:1(9Z)/20:0/20:0/20:3(5Z,8Z,11Z)); catalyst: Probable cardiolipin synthase (CMP-forming) (crls-1)

Linked pathways:
Glycolysis via Dihydroxyacetone phosphate

References:
PMID 22409430, PMID 28978773, PMID 26121959